One subsystem of miBC2022_Adlercreutzia_agrestimuris_DSM109821-draft (thh32/MiMiC2), a genome-scale metabolic model of an organism or community that the file does not name: 17 reactions and 7 genes.

1. L-Leucine:2-oxoglutarate aminotransferase, EC 2.6.1.6, 2.6.1.42
   2-Oxoglutarate + L-Leucine <-> L-Glutamate + 4MOP  (cytosol)
   Genes: NODE_1_length_816679_cov_539.332728_704456_703284 or NODE_1_length_816679_cov_539.332728_630055_631233

2. L-Valine:2-oxoglutarate aminotransferase, EC 2.6.1.6, 2.6.1.42
   2-Oxoglutarate + L-Valine <-> L-Glutamate + 3-Methyl-2-oxobutanoate  (cytosol)
   Genes: NODE_1_length_816679_cov_539.332728_704456_703284 or NODE_1_length_816679_cov_539.332728_630055_631233

3. L-Isoleucine:2-oxoglutarate aminotransferase, EC 2.6.1.6, 2.6.1.42
   2-Oxoglutarate + L-Isoleucine <-> L-Glutamate + 3MOP  (cytosol)
   Genes: NODE_1_length_816679_cov_539.332728_704456_703284 or NODE_1_length_816679_cov_539.332728_630055_631233

4. 2,3-Dihydroxy-3-methylbutanoate hydro-lyase, EC 4.2.1.9
   2,3-Dihydroxy-isovalerate -> H2O + 3-Methyl-2-oxobutanoate  (cytosol)
   Genes: NODE_3_length_287758_cov_510.490171_247814_246144

5. (R)-2,3-Dihydroxy-3-methylbutanoate hydro-lyase, EC 4.2.1.9
   (2R)-2,3-dihydroxy-3-methylbutanoate -> H2O + 3-Methyl-2-oxobutanoate  (cytosol)
   Genes: NODE_3_length_287758_cov_510.490171_247814_246144

6. pyruvate:pyruvate acetaldehydetransferase (decarboxylating), EC 2.2.1.6, 4.1.3.18
   2 Pyruvate + H+ -> CO2 + ALCTT  (cytosol)
   Genes: NODE_3_length_287758_cov_510.490171_246096_244408

7. 2-Acetolactate pyruvate-lyase (carboxylating), EC 2.2.1.6, 4.1.3.18
   ALCTT + TPP <-> Pyruvate + 2-Hydroxyethyl-ThPP  (cytosol)
   Genes: NODE_3_length_287758_cov_510.490171_246096_244408

8. pyruvate:thiamin diphosphate acetaldehydetransferase (decarboxylating), EC 2.2.1.6, 4.1.3.18
   Pyruvate + H+ + TPP -> CO2 + 2-Hydroxyethyl-ThPP  (cytosol)
   Genes: NODE_3_length_287758_cov_510.490171_246096_244408

9. (S)-2-Aceto-2-hydroxybutanoate pyruvate-lyase (carboxylating), EC 2.2.1.6, 4.1.3.18
   2-Hydroxyethyl-ThPP + 2-Oxobutyrate <-> TPP + 2-Aceto-2-hydroxybutanoate  (cytosol)
   Genes: NODE_3_length_287758_cov_510.490171_246096_244408

10. (S)-2-Acetolactate pyruvate-lyase (carboxylating), EC 2.2.1.6, 4.1.3.18
   TPP + (2S)-2-hydroxy-2-methyl-3-oxobutanoate <-> Pyruvate + 2-Hydroxyethyl-ThPP  (cytosol)
   Genes: NODE_3_length_287758_cov_510.490171_246096_244408

11. rxn05109, EC 2.3.1.182
   Pyruvate + H2O + Acetyl-CoA -> H+ + CoA + D-Citramalate  (cytosol)
   Genes: NODE_1_length_816679_cov_539.332728_784247_785821

12. (R)-2-Methylmalate hydro-lyase, EC 4.2.1.35
   D-Citramalate <-> H2O + Citraconate  (cytosol)
   Genes: NODE_1_length_816679_cov_539.332728_88366_87116

13. pyruvate:2-oxobutanoate acetaldehydetransferase (decarboxylating), EC 2.2.1.6, 4.1.3.18
   Pyruvate + H+ + 2-Oxobutyrate -> CO2 + 2-Aceto-2-hydroxybutanoate  (cytosol)
   Genes: NODE_3_length_287758_cov_510.490171_246096_244408

14. ketol-acid reductoisomerase (2-Acetolactate), EC 1.1.1.86, 1.1.1.89
   H+ + NADPH + 2-Aceto-2-hydroxybutanoate <-> NADP + 2,3-Dihydroxy-3-methylvalerate  (cytosol)
   Genes: NODE_3_length_287758_cov_510.490171_243625_242648

15. (R)-2,3-Dihydroxy-3-methylpentanoate hydro-lyase, EC 4.2.1.9
   2,3-Dihydroxy-3-methylvalerate -> H2O + 3MOP  (cytosol)
   Genes: NODE_3_length_287758_cov_510.490171_247814_246144

16. dihydroxy-acid dehydratase (2,3-dihydroxy-3-methylpentanoate), EC 4.2.1.9
   2,3-Dihydroxy-3-methylvalerate -> H2O + (R)-2-Oxo-3-methylpentanoate  (cytosol)
   Genes: NODE_3_length_287758_cov_510.490171_247814_246144

17. pyruvate:pyruvate acetaldehydetransferase (decarboxylating), EC 2.2.1.6, 4.1.3.18
   2 Pyruvate + H+ -> CO2 + (2S)-2-hydroxy-2-methyl-3-oxobutanoate  (cytosol)
   Genes: NODE_3_length_287758_cov_510.490171_246096_244408

Subsystem: L-isoleucine biosynthesis II